A KEGG organism pathway
Organism: Virgibacillus sp. SK37 (Prokaryotes > Bacteria > Bacilli > Virgibacillus)
The steps and any description are KEGG's general ones. This genome's genes are matched to them by orthology.

Genes
* X953_09310: recombination protein RecJ [K07462; EC 3.1.-.-]
* X953_19680: single-stranded DNA-binding protein [K03111]
* X953_00015: recombinase F [K03629]
* X953_09695: DNA repair protein RecO [K03584]
* X953_00205: recombinase RecR [K06187]
* X953_11550: protein RecA [K03553]
* X953_08755: DNA polymerase I [K02335; EC 2.7.7.7]
* X953_09250: Holliday junction DNA helicase RuvA [K03550]
* X953_09255: Holliday junction DNA helicase RuvB [K03551; EC 5.6.2.4]
* X953_12130: ATP-dependent DNA helicase [K03655; EC 5.6.2.4]
* X953_09380: hypothetical protein [K03581; EC 3.1.11.5]
* X953_08680: DNA polymerase III subunit alpha [K02337; EC 2.7.7.7]
* polC (X953_11755): DNA polymerase III subunit alpha [K03763; EC 2.7.7.7]
* X953_00005: DNA polymerase III subunit beta [K02338; EC 2.7.7.7]
* X953_00195: DNA polymerase III subunit gamma/tau [K02343; EC 2.7.7.7]
* X953_09555: DNA polymerase III subunit delta [K02340; EC 2.7.7.7]
* X953_00245: DNA polymerase III subunit delta' [K02341; EC 2.7.7.7]
* X953_04645: exonuclease [K02342; EC 2.7.7.7]
* X953_12205: primosomal protein N' [K04066; EC 5.6.2.4]

This pathway is Homologous recombination - Virgibacillus sp. SK37.
KEGG pathway vir03440
Class: Genetic Information Processing > Replication and repair
